Lactobacillus plantarum strain LY-78 (Tjmoutinho/Lactobacillus): Pentose and glucuronate interconversions
Organism: Lactiplantibacillus plantarum
11 reactions and 16 genes.
The model file names no subsystems; reactions are grouped by the subsystem or pathway that their identifiers have in BiGG, VMH, KEGG or MetaCyc, so a group may be only a fragment of its pathway.

reaction | equation | compartment | EC | gene rule | PMID
rxn01385_c: Xylitol:NAD+ 2-oxidoreductase (D-xylulose-forming) | NAD + Xylitol <-> NADH + H+ + D-Lyxulose | cytosol | 1.1.1.9 | 1590_._293_._peg_._438 | -
rxn01044_c: D-xylose aldose-ketose-isomerase | Xylose <-> D-Lyxulose | cytosol | 5.3.1.5 | 1590_._293_._peg_._2841 | -
rxn01114_c: ATP:D-ribulose 5-phosphotransferase | ATP + D-Ribulose <-> ADP + H+ + D-Ribulose5-phosphate | cytosol | 2.7.1.16, 2.7.1.47 | 1590_._293_._peg_._1931 or 1590_._293_._peg_._1783 | -
rxn00213_c: UTP:alpha-D-glucose-1-phosphate uridylyltransferase | UTP + Glucose-1-phosphate <-> PPi + UDP-glucose | cytosol | 2.7.7.9 | 1590_._293_._peg_._1298 | -
rxn01124_c: 2-Dehydro-3-deoxy-D-gluconate:NAD+ 5-oxidoreductase | NAD + 2-keto-3-deoxygluconate <-> NADH + H+ + 2,5-Diketo-3-deoxy-D-gluconate | cytosol | 1.1.1.125, 1.1.1.127 | 1590_._293_._peg_._1974 or 1590_._293_._peg_._1974 | -
rxn01291_c: L-Arabitol:NADP+ 1-oxidoreductase | NADP + L-Lyxitol <-> NADPH + H+ + L-Arabinose | cytosol | 1.1.1.21 | 1590_._293_._peg_._1757 or 1590_._293_._peg_._2062 or 1590_._293_._peg_._2522 | -
rxn01292_c: L-Arabinose aldose-ketose-isomerase | L-Arabinose <-> L-Ribulose | cytosol | 5.3.1.4 | 1590_._293_._peg_._1933 or 1590_._293_._peg_._2894 | -
rxn01763_c: ATP:L-ribulose 5-phosphotransferase | ATP + L-Ribulose <-> ADP + H+ + L-ribulose-5-phosphate | cytosol | 2.7.1.16 | 1590_._293_._peg_._1931 | -
rxn04082_c: L-ribulose-5-phosphate 4-epimerase | L-ribulose-5-phosphate <-> D-Xylulose5-phosphate | cytosol | 5.1.3.4 | 1590_._293_._peg_._1932 | -
rxn02321_c: L-ribulose-5-phosphate 3-epimerase | L-ribulose-5-phosphate <-> L-Xylulose 5-phosphate | cytosol | 5.-.-.-, 5.1.3.1, 5.1.3.22 | 1590_._293_._peg_._1234 or 1590_._293_._peg_._1986 | -
rxn01308_c: L-xylulose 1-phosphate glycolaldehyde-lyase (glycerone-phosphate-forming) | L-Xylulose 1-phosphate <-> Glycerone-phosphate + Glycolaldehyde | cytosol | 4.1.2.19 | 1590_._293_._peg_._1936 or 1590_._293_._peg_._2720 | -

Genes: 1590_._293_._peg_._438, 1590_._293_._peg_._1932, 1590_._293_._peg_._1931, 1590_._293_._peg_._1783, 1590_._293_._peg_._1933, 1590_._293_._peg_._2894, 1590_._293_._peg_._2841, 1590_._293_._peg_._1298, 1590_._293_._peg_._1974, 1590_._293_._peg_._1234, 1590_._293_._peg_._1986, 1590_._293_._peg_._1757, 1590_._293_._peg_._2062, 1590_._293_._peg_._2522, 1590_._293_._peg_._1936, 1590_._293_._peg_._2720